B_fragilis_HM_709 (behzadk/ParaGEM): Cell Envelope Biosynthesis
Organism: an organism or community that the file does not name
115 reactions and 50 genes.
The model file names no subsystems; reactions are grouped by the subsystem or pathway that their identifiers have in BiGG, VMH, KEGG or MetaCyc, so a group may be only a fragment of its pathway.

reaction | equation | compartment | EC | gene rule | PMID
3OAR40: 3-oxoacyl-[acyl-carrier-protein] reductase (n-C4:0) | Acetoacetyl-ACP + H+ + NADPH ⇌ (3R)-3-Hydroxyacyl-[acyl-carrier protein] + NADP+ | cytosol | 1.1.1.100 | EIK36388_1 or EIK36749_1 or EIK37296_1 or EIK39151_1 or EIK39715_1 or EIK39820_1 | -
3HAD40: 3-hydroxyacyl-[acyl-carrier-protein] dehydratase (n-C4:0) | (3R)-3-Hydroxyacyl-[acyl-carrier protein] → But-2-enoyl-[acyl-carrier protein] + H2O | cytosol | 4.2.1.58 | - | -
EAR40x: Enoyl-[acyl-carrier-protein] reductase (NADH) (n-C4:0) | But-2-enoyl-[acyl-carrier protein] + H+ + NADH → Butyryl-ACP (n-C4:0ACP) + NAD+ | cytosol | 2.3.1.- | EIK38418_1 or EIK39781_1 | -
3OAS60: 3-oxoacyl-[acyl-carrier-protein] synthase (n-C6:0) | Butyryl-ACP (n-C4:0ACP) + H+ + Malonyl-[acyl-carrier protein] → 3-Oxohexanoyl-[acyl-carrier protein] + Acyl carrier protein + CO2 | cytosol | 2.3.1.86 | EIK36496_1 or EIK36871_1 or EIK39108_1 | -
3OAR60: 3-oxoacyl-[acyl-carrier-protein] reductase (n-C6:0) | 3-Oxohexanoyl-[acyl-carrier protein] + H+ + NADPH ⇌ (R)-3-Hydroxyhexanoyl-[acyl-carrier protein] + NADP+ | cytosol | 2.3.1.86 | EIK36388_1 or EIK36749_1 or EIK37296_1 or EIK39151_1 or EIK39715_1 or EIK39820_1 | -
3HAD60: 3-hydroxyacyl-[acyl-carrier-protein] dehydratase (n-C6:0) | (R)-3-Hydroxyhexanoyl-[acyl-carrier protein] → H2O + Trans-Hex-2-enoyl-[acyl-carrier protein] | cytosol | 4.2.1.59 | - | -
EAR60x: Enoyl-[acyl-carrier-protein] reductase (NADH) (n-C6:0) | H+ + NADH + Trans-Hex-2-enoyl-[acyl-carrier protein] → Hexanoyl-ACP (n-C6:0ACP) + NAD+ | cytosol | 2.3.1.- | EIK38418_1 or EIK39781_1 | -
3OAS80: 3-oxoacyl-[acyl-carrier-protein] synthase (n-C8:0) | H+ + Hexanoyl-ACP (n-C6:0ACP) + Malonyl-[acyl-carrier protein] → 3-Oxooctanoyl-[acyl-carrier protein] + Acyl carrier protein + CO2 | cytosol | 2.3.1.86 | EIK36496_1 or EIK36871_1 or EIK39108_1 | -
3OAR80: 3-oxoacyl-[acyl-carrier-protein] reductase (n-C8:0) | 3-Oxooctanoyl-[acyl-carrier protein] + H+ + NADPH ⇌ (R)-3-Hydroxyoctanoyl-[acyl-carrier protein] + NADP+ | cytosol | 2.3.1.86 | EIK36388_1 or EIK36749_1 or EIK37296_1 or EIK39151_1 or EIK39715_1 or EIK39820_1 | -
3HAD80: 3-hydroxyacyl-[acyl-carrier-protein] dehydratase (n-C8:0) | (R)-3-Hydroxyoctanoyl-[acyl-carrier protein] → H2O + Trans-Oct-2-enoyl-[acyl-carrier protein] | cytosol | 4.2.1.59 | - | -
EAR80x: Enoyl-[acyl-carrier-protein] reductase (NADH) (n-C8:0) | H+ + NADH + Trans-Oct-2-enoyl-[acyl-carrier protein] → NAD+ + Octanoyl-ACP (n-C8:0ACP) | cytosol | 2.3.1.- | EIK38418_1 or EIK39781_1 | -
3OAS100: 3-oxoacyl-[acyl-carrier-protein] synthase (n-C10:0) | H+ + Malonyl-[acyl-carrier protein] + Octanoyl-ACP (n-C8:0ACP) → 3-Oxodecanoyl-[acyl-carrier protein] + Acyl carrier protein + CO2 | cytosol | 2.3.1.86 | EIK36496_1 or EIK36871_1 or EIK39108_1 | -
3OAR100: 3-oxoacyl-[acyl-carrier-protein] reductase (n-C10:0) | 3-Oxodecanoyl-[acyl-carrier protein] + H+ + NADPH ⇌ (R)-3-Hydroxydecanoyl-[acyl-carrier protein] + NADP+ | cytosol | 2.3.1.86 | EIK36388_1 or EIK36749_1 or EIK37296_1 or EIK39151_1 or EIK39715_1 or EIK39820_1 | -
3HAD100: 3-hydroxyacyl-[acyl-carrier-protein] dehydratase (n-C10:0) | (R)-3-Hydroxydecanoyl-[acyl-carrier protein] → H2O + Trans-Dec-2-enoyl-[acyl-carrier protein] | cytosol | 4.2.1.59 | - | -
EAR100x: Enoyl-[acyl-carrier-protein] reductase (NADH) (n-C10:0) | H+ + NADH + Trans-Dec-2-enoyl-[acyl-carrier protein] → Decanoyl-ACP (n-C10:0ACP) + NAD+ | cytosol | 2.3.1.- | EIK38418_1 or EIK39781_1 | -
3OAS120: 3-oxoacyl-[acyl-carrier-protein] synthase (n-C12:0) | Decanoyl-ACP (n-C10:0ACP) + H+ + Malonyl-[acyl-carrier protein] → 3-Oxododecanoyl-[acyl-carrier protein] + Acyl carrier protein + CO2 | cytosol | 2.3.1.86 | EIK36496_1 or EIK36871_1 or EIK39108_1 | -
3OAR120: 3-oxoacyl-[acyl-carrier-protein] reductase (n-C12:0) | 3-Oxododecanoyl-[acyl-carrier protein] + H+ + NADPH ⇌ (R)-3-Hydroxydodecanoyl-[acyl-carrier protein] + NADP+ | cytosol | 2.3.1.86 | EIK36388_1 or EIK36749_1 or EIK37296_1 or EIK39151_1 or EIK39715_1 or EIK39820_1 | -
3HAD120: 3-hydroxyacyl-[acyl-carrier-protein] dehydratase (n-C12:0) | (R)-3-Hydroxydodecanoyl-[acyl-carrier protein] → H2O + Trans-Dodec-2-enoyl-[acyl-carrier protein] | cytosol | 4.2.1.59 | - | -
EAR120x: Enoyl-[acyl-carrier-protein] reductase (NADH) (n-C12:0) | H+ + NADH + Trans-Dodec-2-enoyl-[acyl-carrier protein] → Dodecanoyl-ACP (n-C12:0ACP) + NAD+ | cytosol | 2.3.1.- | EIK38418_1 or EIK39781_1 | -
3OAS140: 3-oxoacyl-[acyl-carrier-protein] synthase (n-C14:0) | Dodecanoyl-ACP (n-C12:0ACP) + H+ + Malonyl-[acyl-carrier protein] → 3-Oxotetradecanoyl-[acyl-carrier protein] + Acyl carrier protein + CO2 | cytosol | 2.3.1.86 | EIK36496_1 or EIK36871_1 or EIK39108_1 | -
3OAR140: 3-oxoacyl-[acyl-carrier-protein] reductase (n-C14:0) | 3-Oxotetradecanoyl-[acyl-carrier protein] + H+ + NADPH ⇌ (R)-3-Hydroxytetradecanoyl-[acyl-carrier protein] + NADP+ | cytosol | 2.3.1.86 | EIK36388_1 or EIK36749_1 or EIK37296_1 or EIK39151_1 or EIK39715_1 or EIK39820_1 | -
3HAD140: 3-hydroxyacyl-[acyl-carrier-protein] dehydratase (n-C14:0) | (R)-3-Hydroxytetradecanoyl-[acyl-carrier protein] → H2O + Trans-Tetradec-2-enoyl-[acyl-carrier protein] | cytosol | 4.2.1.59 | - | -
EAR140x: Enoyl-[acyl-carrier-protein] reductase (NADH) (n-C14:0) | H+ + NADH + Trans-Tetradec-2-enoyl-[acyl-carrier protein] → Myristoyl-ACP (n-C14:0ACP) + NAD+ | cytosol | 2.3.1.- | EIK38418_1 or EIK39781_1 | -
3OAS160: 3-oxoacyl-[acyl-carrier-protein] synthase (n-C16:0) | H+ + Malonyl-[acyl-carrier protein] + Myristoyl-ACP (n-C14:0ACP) → 3-Oxohexadecanoyl-[acyl-carrier protein] + Acyl carrier protein + CO2 | cytosol | 2.3.1.86 | EIK36496_1 or EIK36871_1 or EIK39108_1 | -
3OAR160: 3-oxoacyl-[acyl-carrier-protein] reductase (n-C16:0) | 3-Oxohexadecanoyl-[acyl-carrier protein] + H+ + NADPH ⇌ R-3-hydroxypalmitoyl-[acyl-carrier protein] + NADP+ | cytosol | 2.3.1.86 | EIK36388_1 or EIK36749_1 or EIK37296_1 or EIK39151_1 or EIK39715_1 or EIK39820_1 | -
3HAD160: 3-hydroxyacyl-[acyl-carrier-protein] dehydratase (n-C16:0) | R-3-hydroxypalmitoyl-[acyl-carrier protein] → H2O + Trans-Hexadec-2-enoyl-[acyl-carrier protein] | cytosol | 4.2.1.59 | - | -
EAR160x: Enoyl-[acyl-carrier-protein] reductase (NADH) (n-C16:0) | H+ + NADH + Trans-Hexadec-2-enoyl-[acyl-carrier protein] → NAD+ + Palmitoyl-ACP (n-C16:0ACP) | cytosol | 1.3.1.9 | EIK38418_1 or EIK39781_1 | -
3OAS180: 3-oxoacyl-[acyl-carrier-protein] synthase (n-C18:0) | H+ + Malonyl-[acyl-carrier protein] + Palmitoyl-ACP (n-C16:0ACP) → 3-Oxooctadecanoyl-[acyl-carrier protein] + Acyl carrier protein + CO2 | cytosol | 2.3.1.41 | EIK36496_1 or EIK36871_1 or EIK39108_1 | -
3OAR180: 3-oxoacyl-[acyl-carrier-protein] reductase (n-C18:0) | 3-Oxooctadecanoyl-[acyl-carrier protein] + H+ + NADPH ⇌ (R)-3-Hydroxyoctadecanoyl-[acyl-carrier protein] + NADP+ | cytosol | 1.1.1.100 | EIK36388_1 or EIK36749_1 or EIK37296_1 or EIK39151_1 or EIK39715_1 or EIK39820_1 | -
3HAD180: 3-hydroxyacyl-[acyl-carrier-protein] dehydratase (n-C18:0) | (R)-3-Hydroxyoctadecanoyl-[acyl-carrier protein] → H2O + Trans-octadec-2-enoyl-[acyl-carrier protein] | cytosol | 4.2.1.61 | - | -
EAR180x: Enoyl-[acyl-carrier-protein] reductase (NADH) (n-C18:0) | H+ + NADH + Trans-octadec-2-enoyl-[acyl-carrier protein] → NAD+ + Octadecanoyl-ACP (n-C18:0ACP) | cytosol | 1.3.1.9 | EIK38418_1 or EIK39781_1 | -
EAR180y: Enoyl-[acyl-carrier-protein] reductase (NADPH) (n-C18:0) | H+ + NADPH + Trans-octadec-2-enoyl-[acyl-carrier protein] → NADP+ + Octadecanoyl-ACP (n-C18:0ACP) | cytosol | 1.3.1.10 | EIK38418_1 | -
AACPS1: Acyl-[acyl-carrier-protein] synthetase (n-C14:0) | Acyl carrier protein + ATP + Tetradecanoate (n-C14:0) → AMP + Myristoyl-ACP (n-C14:0ACP) + Diphosphate | cytosol | 6.2.1.20 | EIK39939_1 | -
AACPS2: Acyl-[acyl-carrier-protein] synthetase  (n-C14:1) | Acyl carrier protein + ATP + Tetradecenoate (n-C14:1) → AMP + Diphosphate + Cis-tetradec-7-enoyl-[acyl-carrier protein] (n-C14:1) | cytosol | 6.2.1.20 | EIK39939_1 | -
3OAS161: 3-oxoacyl-[acyl-carrier-protein] synthase (n-C16:1) | H+ + Malonyl-[acyl-carrier protein] + Cis-tetradec-7-enoyl-[acyl-carrier protein] (n-C14:1) → 3-oxo-cis-palm-9-eoyl-[acyl-carrier protein] + Acyl carrier protein + CO2 | cytosol | 2.3.1.41 | EIK36496_1 or EIK36871_1 or EIK39108_1 | -
3OAR161: 3-oxoacyl-[acyl-carrier-protein] reductase (n-C16:1) | 3-oxo-cis-palm-9-eoyl-[acyl-carrier protein] + H+ + NADPH → (R)-3-hydroxy-cis-palm-9-eoyl-[acyl-carrier protein] + NADP+ | cytosol | 1.1.1.100 | EIK36388_1 or EIK36749_1 or EIK37296_1 or EIK39151_1 or EIK39715_1 or EIK39820_1 | -
3HAD161: 3-hydroxyacyl-[acyl-carrier-protein] dehydratase (n-C16:1) | (R)-3-hydroxy-cis-palm-9-eoyl-[acyl-carrier protein] → H2O + Trans-3-cis-9-palmitoleoyl-[acyl-carrier protein] | cytosol | 4.2.1.61 | - | -
EAR161x: Enoyl-[acyl-carrier-protein] reductase (NADH) (n-C16:1) | H+ + NADH + Trans-3-cis-9-palmitoleoyl-[acyl-carrier protein] → Cis-hexadec-9-enoyl-[acyl-carrier protein] (n-C16:1) + NAD+ | cytosol | 1.3.1.9 | EIK38418_1 or EIK39781_1 | -
3OAS181: 3-oxoacyl-[acyl-carrier-protein] synthase (n-C18:1) | H+ + Cis-hexadec-9-enoyl-[acyl-carrier protein] (n-C16:1) + Malonyl-[acyl-carrier protein] → 3-oxo-cis-vacc-11-enoyl-[acyl-carrier protein] + Acyl carrier protein + CO2 | cytosol | 2.3.1.179 | EIK36496_1 or EIK36871_1 or EIK39108_1 | -
3OAR181: 3-oxoacyl-[acyl-carrier-protein] reductase (n-C18:1) | 3-oxo-cis-vacc-11-enoyl-[acyl-carrier protein] + H+ + NADPH → (R)-3-hydroxy-cis-vacc-11-enoyl-[acyl-carrier protein] + NADP+ | cytosol | 1.1.1.100 | EIK36388_1 or EIK36749_1 or EIK37296_1 or EIK39151_1 or EIK39715_1 or EIK39820_1 | -
3HAD181: 3-hydroxyacyl-[acyl-carrier-protein] dehydratase (n-C18:1) | (R)-3-hydroxy-cis-vacc-11-enoyl-[acyl-carrier protein] → H2O + Trans-3-cis-11-vacceoyl-[acyl-carrier protein] | cytosol | 4.2.1.61 | - | -
EAR181x: Enoyl-[acyl-carrier-protein] reductase (NADH) (n-C18:1) | H+ + NADH + Trans-3-cis-11-vacceoyl-[acyl-carrier protein] → NAD+ + Cis-octadec-11-enoyl-[acyl-carrier protein] (n-C18:1) | cytosol | 1.3.1.9 | EIK38418_1 or EIK39781_1 | -
EAR181y: Enoyl-[acyl-carrier-protein] reductase (NADPH) (n-C18:1) | H+ + NADPH + Trans-3-cis-11-vacceoyl-[acyl-carrier protein] → NADP+ + Cis-octadec-11-enoyl-[acyl-carrier protein] (n-C18:1) | cytosol | 1.3.1.10 | EIK38418_1 | -
AACPS3: Acyl-[acyl-carrier-protein] synthetase  (n-C16:0) | Acyl carrier protein + ATP + Hexadecanoate (n-C16:0) → AMP + Palmitoyl-ACP (n-C16:0ACP) + Diphosphate | cytosol | 6.2.1.20 | EIK39939_1 | -
AACPS4: Acyl-[acyl-carrier-protein] synthetase  (n-C16:1) | Acyl carrier protein + ATP + Hexadecenoate (n-C16:1) → AMP + Cis-hexadec-9-enoyl-[acyl-carrier protein] (n-C16:1) + Diphosphate | cytosol | - | EIK39939_1 | -
AACPS5: Acyl-[acyl-carrier-protein] synthetase  (n-C18:1) | Acyl carrier protein + ATP + Octadecenoate (n-C18:1) → AMP + Cis-octadec-11-enoyl-[acyl-carrier protein] (n-C18:1) + Diphosphate | cytosol | - | EIK39939_1 | -
AACPS6: Acyl-[acyl-carrier-protein] synthetase  (n-C18:0) | Acyl carrier protein + ATP + Octadecanoate (n-C18:0) → AMP + Octadecanoyl-ACP (n-C18:0ACP) + Diphosphate | cytosol | 6.2.1.20 | EIK39939_1 | -
AACPS7: Acyl-[acyl-carrier-protein] synthetase  (n-C12:0) | Acyl carrier protein + ATP + Dodecanoate (n-C12:0) → AMP + Dodecanoyl-ACP (n-C12:0ACP) + Diphosphate | cytosol | 6.2.1. | EIK39939_1 | -
AACPS8: Acyl-[acyl-carrier-protein] synthetase  (n-C10:0) | Acyl carrier protein + ATP + Decanoate (n-C10:0) → AMP + Decanoyl-ACP (n-C10:0ACP) + Diphosphate | cytosol | 6.2.1.20 | EIK39939_1 | -
AACPS9: Acyl-[acyl-carrier-protein] synthetase  (n-C8:0) | Acyl carrier protein + ATP + Octanoate (n-C8:0) → AMP + Octanoyl-ACP (n-C8:0ACP) + Diphosphate | cytosol | 6.2.1. | EIK39939_1 | -
EAR161y: Enoyl-[acyl-carrier-protein] reductase (NADPH) (n-C16:1) | H+ + NADPH + Trans-3-cis-9-palmitoleoyl-[acyl-carrier protein] → Cis-hexadec-9-enoyl-[acyl-carrier protein] (n-C16:1) + NADP+ | cytosol | 1.3.1.10 | EIK38418_1 | -
EAR160y: Enoyl-[acyl-carrier-protein] reductase (NADPH) (n-C16:0) | H+ + NADPH + Trans-Hexadec-2-enoyl-[acyl-carrier protein] → NADP+ + Palmitoyl-ACP (n-C16:0ACP) | cytosol | 1.3.1.10 | EIK38418_1 | -
EAR140y: Enoyl-[acyl-carrier-protein] reductase (NADPH) (n-C14:0) | H+ + NADPH + Trans-Tetradec-2-enoyl-[acyl-carrier protein] → Myristoyl-ACP (n-C14:0ACP) + NADP+ | cytosol | 2.3.1.86 | EIK38418_1 | -
EAR120y: Enoyl-[acyl-carrier-protein] reductase (NADPH) (n-C12:0) | H+ + NADPH + Trans-Dodec-2-enoyl-[acyl-carrier protein] → Dodecanoyl-ACP (n-C12:0ACP) + NADP+ | cytosol | 2.3.1.86 | EIK38418_1 | -
EAR100y: Enoyl-[acyl-carrier-protein] reductase (NADPH) (n-C10:0) | H+ + NADPH + Trans-Dec-2-enoyl-[acyl-carrier protein] → Decanoyl-ACP (n-C10:0ACP) + NADP+ | cytosol | 2.3.1.86 | EIK38418_1 | -
T2DECAI: Trans-2-decenoyl-ACP isomerase | Trans-Dec-2-enoyl-[acyl-carrier protein] ⇌ Cis-dec-3-enoyl-[acyl-carrier protein] (n-C10:1) | cytosol | - | - | -
3OAS121: 3-oxoacyl-[acyl-carrier-protein] synthase (n-C12:1) | Cis-dec-3-enoyl-[acyl-carrier protein] (n-C10:1) + H+ + Malonyl-[acyl-carrier protein] → 3-oxo-cis-dodec-5-enoyl-[acyl-carrier protein] + Acyl carrier protein + CO2 | cytosol | 2.3.1.41 | EIK36496_1 or EIK36871_1 or EIK39108_1 | -
3OAR121: 3-oxoacyl-[acyl-carrier-protein] reductase (n-C12:1) | 3-oxo-cis-dodec-5-enoyl-[acyl-carrier protein] + H+ + NADPH → (R)-3-hydroxy-cis-dodec-5-enoyl-[acyl-carrier protein] + NADP+ | cytosol | 1.1.1.100 | EIK36388_1 or EIK36749_1 or EIK37296_1 or EIK39151_1 or EIK39715_1 or EIK39820_1 | -
3HAD121: 3-hydroxyacyl-[acyl-carrier-protein] dehydratase (n-C12:1) | (R)-3-hydroxy-cis-dodec-5-enoyl-[acyl-carrier protein] → H2O + Trans-3-cis-5-dodecenoyl-[acyl-carrier protein] | cytosol | 4.2.1.61 | - | -
EAR121x: Enoyl-[acyl-carrier-protein] reductase (NADH) (n-C12:1) | H+ + NADH + Trans-3-cis-5-dodecenoyl-[acyl-carrier protein] → Cis-dodec-5-enoyl-[acyl-carrier protein] (n-C12:1) + NAD+ | cytosol | 1.3.1.9 | EIK38418_1 or EIK39781_1 | -
3OAS141: 3-oxoacyl-[acyl-carrier-protein] synthase (n-C14:1) | Cis-dodec-5-enoyl-[acyl-carrier protein] (n-C12:1) + H+ + Malonyl-[acyl-carrier protein] → 3-oxo-cis-myristol-7-eoyl-[acyl-carrier protein] + Acyl carrier protein + CO2 | cytosol | 2.3.1.41 | EIK36496_1 or EIK36871_1 or EIK39108_1 | -
3OAR141: 3-oxoacyl-[acyl-carrier-protein] reductase (n-C14:1) | 3-oxo-cis-myristol-7-eoyl-[acyl-carrier protein] + H+ + NADPH → (R)-3-hydroxy-cis-myristol-7-eoyl-[acyl-carrier protein] + NADP+ | cytosol | 1.1.1.100 | EIK36388_1 or EIK36749_1 or EIK37296_1 or EIK39151_1 or EIK39715_1 or EIK39820_1 | -
3HAD141: 3-hydroxyacyl-[acyl-carrier-protein] dehydratase (n-C14:1) | (R)-3-hydroxy-cis-myristol-7-eoyl-[acyl-carrier protein] → H2O + Trans-3-cis-7-myristoleoyl-[acyl-carrier protein] | cytosol | 4.2.1.61 | - | -
EAR141x: Enoyl-[acyl-carrier-protein] reductase (NADH) (n-C14:1) | H+ + NADH + Trans-3-cis-7-myristoleoyl-[acyl-carrier protein] → NAD+ + Cis-tetradec-7-enoyl-[acyl-carrier protein] (n-C14:1) | cytosol | 1.3.1.9 | EIK38418_1 or EIK39781_1 | -
EAR141y: Enoyl-[acyl-carrier-protein] reductase (NADPH) (n-C14:1) | H+ + NADPH + Trans-3-cis-7-myristoleoyl-[acyl-carrier protein] → NADP+ + Cis-tetradec-7-enoyl-[acyl-carrier protein] (n-C14:1) | cytosol | 1.3.1.10 | EIK38418_1 | -
EAR121y: Enoyl-[acyl-carrier-protein] reductase (NADPH) (n-C12:1) | H+ + NADPH + Trans-3-cis-5-dodecenoyl-[acyl-carrier protein] → Cis-dodec-5-enoyl-[acyl-carrier protein] (n-C12:1) + NADP+ | cytosol | 1.3.1.10 | EIK38418_1 | -
EAR80y: Enoyl-[acyl-carrier-protein] reductase (NADPH) (n-C8:0) | H+ + NADPH + Trans-Oct-2-enoyl-[acyl-carrier protein] → NADP+ + Octanoyl-ACP (n-C8:0ACP) | cytosol | 2.3.1.86 | EIK38418_1 | -
EAR60y: Enoyl-[acyl-carrier-protein] reductase (NADPH) (n-C6:0) | H+ + NADPH + Trans-Hex-2-enoyl-[acyl-carrier protein] → Hexanoyl-ACP (n-C6:0ACP) + NADP+ | cytosol | 2.3.1.86 | EIK38418_1 | -
EAR40y: Enoyl-[acyl-carrier-protein] reductase (NADPH) (n-C4:0) | But-2-enoyl-[acyl-carrier protein] + H+ + NADPH → Butyryl-ACP (n-C4:0ACP) + NADP+ | cytosol | 2.3.1.86 | EIK38418_1 | -
ALAALAr: D-alanine-D-alanine ligase (reversible) | 2 D-Alanine + ATP ⇌ ADP + D-Alanyl-D-alanine + H+ + Phosphate | cytosol | 6.3.2.4 | EIK38868_1 | -
UGMDDS: UDP-N-acetylmuramoyl-L-alanyl-D-glutamyl-meso-2,6-diaminopimeloyl-D-alanyl-D-alanine synthetase | D-Alanyl-D-alanine + ATP + UDP-N-acetylmuramoyl-L-alanyl-D-gamma-glutamyl-meso-2,6-diaminopimelate → ADP + H+ + Phosphate + UDP-N-acetylmuramoyl-L-alanyl-D-glutamyl-meso-2,6-diaminopimeloyl-D-alanyl-D-alanine | cytosol | 6.3.2.10 | EIK38907_1 | -
PAPPT3: Phospho-N-acetylmuramoyl-pentapeptide-transferase (meso-2,6-diaminopimelate) | Undecaprenyl phosphate + UDP-N-acetylmuramoyl-L-alanyl-D-glutamyl-meso-2,6-diaminopimeloyl-D-alanyl-D-alanine → Undecaprenyl-diphospho-N-acetylmuramoyl-L-alanyl-D-glutamyl-meso-2,6-diaminopimeloyl-D-alanyl-D-alanine + UMP | cytosol | 2.7.8.13 | EIK39035_1 | -
UAGPT3: UDP-N-acetylglucosamine-N-acetylmuramyl-(pentapeptide)pyrophosphoryl-undecaprenol N-acetylglucosamine transferase | UDP-N-acetyl-D-glucosamine + Undecaprenyl-diphospho-N-acetylmuramoyl-L-alanyl-D-glutamyl-meso-2,6-diaminopimeloyl-D-alanyl-D-alanine → H+ + Undecaprenyl-diphospho-N-acetylmuramoyl-(N-acetylglucosamine)-L-ala-D-glu-meso-2,6-diaminopimeloyl-D-ala-D-ala + UDP | cytosol | 2.4.1.227 | EIK39038_1 | -
FACOAL100t2pp: Fatty-acid-CoA ligase (decanoate transport via vectoral Co-A coupling) | ATP [cytosol] + CoA [cytosol] + Decanoate (n-C10:0) [periplasm] + H+ [periplasm] → AMP [cytosol] + Decanoyl-CoA (n-C10:0CoA) [cytosol] + H+ [cytosol] + Diphosphate [cytosol] | several | - | EIK37975_1 or EIK39939_1 | -
FACOAE100: Fatty-acid-CoA thioesterase (decanoate) | Decanoyl-CoA (n-C10:0CoA) + H2O → CoA + Decanoate (n-C10:0) + H+ | cytosol | 3.1.2.2 | - | -
FACOAL120t2pp: Fatty-acid-CoA ligase (dodecanoate transport via vectoral Co-A coupling) | ATP [cytosol] + CoA [cytosol] + Dodecanoate (n-C12:0) [periplasm] + H+ [periplasm] → AMP [cytosol] + Dodecanoyl-CoA (n-C12:0CoA) [cytosol] + H+ [cytosol] + Diphosphate [cytosol] | several | - | EIK37975_1 or EIK39939_1 | -
FACOAL140t2pp: Fatty-acid-CoA ligase (tetradecanoate transport via vectoral Co-A coupling) | ATP [cytosol] + CoA [cytosol] + H+ [periplasm] + Tetradecanoate (n-C14:0) [periplasm] → AMP [cytosol] + H+ [cytosol] + Diphosphate [cytosol] + Tetradecanoyl-CoA (n-C14:0CoA) [cytosol] | several | - | EIK37975_1 or EIK39939_1 | -
FACOAE140: Fatty-acid-CoA thioesterase (tetradecanoate) | H2O + Tetradecanoyl-CoA (n-C14:0CoA) → CoA + H+ + Tetradecanoate (n-C14:0) | cytosol | 3.1.2.2 | - | -
FACOAL141t2pp: Fatty-acid-CoA ligase (tetradecenoate transport via vectoral Co-A coupling) | ATP [cytosol] + CoA [cytosol] + H+ [periplasm] + Tetradecenoate (n-C14:1) [periplasm] → AMP [cytosol] + H+ [cytosol] + Diphosphate [cytosol] + Tetradecenoyl-CoA (n-C14:1CoA) [cytosol] | several | - | EIK37975_1 or EIK39939_1 | -
FACOAE141: Fatty-acid-CoA thioesterase (tetradecenoate) | H2O + Tetradecenoyl-CoA (n-C14:1CoA) → CoA + H+ + Tetradecenoate (n-C14:1) | cytosol | - | - | -
FACOAL160t2pp: Fatty-acid-CoA ligase (hexadecanoate transport via vectoral Co-A coupling) | ATP [cytosol] + CoA [cytosol] + H+ [periplasm] + Hexadecanoate (n-C16:0) [periplasm] → AMP [cytosol] + H+ [cytosol] + Palmitoyl-CoA (n-C16:0CoA) [cytosol] + Diphosphate [cytosol] | several | - | EIK37975_1 or EIK39939_1 | -
FACOAE160: Fatty-acid-CoA thioesterase (hexadecanoate) | H2O + Palmitoyl-CoA (n-C16:0CoA) → CoA + H+ + Hexadecanoate (n-C16:0) | cytosol | 3.1.2.22 | - | -
FACOAL161t2pp: Fatty-acid-CoA ligase (hexadecenoate transport via vectoral Co-A coupling) | ATP [cytosol] + CoA [cytosol] + H+ [periplasm] + Hexadecenoate (n-C16:1) [periplasm] → AMP [cytosol] + H+ [cytosol] + Hexadecenoyl-CoA (n-C16:1CoA) [cytosol] + Diphosphate [cytosol] | several | - | EIK37975_1 or EIK39939_1 | -
FACOAE161: Fatty-acid-CoA thioesterase (hexadecenoate) | H2O + Hexadecenoyl-CoA (n-C16:1CoA) → CoA + H+ + Hexadecenoate (n-C16:1) | cytosol | - | - | -
FACOAL180t2pp: Fatty-acid-CoA ligase (octadecanoate transport via vectoral Co-A coupling) | ATP [cytosol] + CoA [cytosol] + H+ [periplasm] + Octadecanoate (n-C18:0) [periplasm] → AMP [cytosol] + H+ [cytosol] + Diphosphate [cytosol] + Stearoyl-CoA (n-C18:0CoA) [cytosol] | several | - | EIK37975_1 or EIK39939_1 | -
FACOAE180: Fatty-acid-CoA thioesterase (octadecanoate) | H2O + Stearoyl-CoA (n-C18:0CoA) → CoA + H+ + Octadecanoate (n-C18:0) | cytosol | 3.1.2.2 | - | -
FACOAL181t2pp: Fatty-acid-CoA ligase (octadecenoate transport via vectoral Co-A coupling) | ATP [cytosol] + CoA [cytosol] + H+ [periplasm] + Octadecenoate (n-C18:1) [periplasm] → AMP [cytosol] + H+ [cytosol] + Octadecenoyl-CoA (n-C18:1CoA) [cytosol] + Diphosphate [cytosol] | several | - | EIK37975_1 or EIK39939_1 | -
FACOAL60t2pp: Fatty-acid-CoA ligase (hexanoate transport via vectoral Co-A coupling) | ATP [cytosol] + CoA [cytosol] + H+ [periplasm] + Hexanoate (n-C6:0) [periplasm] → AMP [cytosol] + H+ [cytosol] + Hexanoyl-CoA (n-C6:0CoA) [cytosol] + Diphosphate [cytosol] | several | - | EIK37975_1 or EIK39939_1 | -
FACOAE60: Fatty-acid-CoA thioesterase (hexanoate) | H2O + Hexanoyl-CoA (n-C6:0CoA) → CoA + H+ + Hexanoate (n-C6:0) | cytosol | - | - | -
FACOAL80t2pp: Fatty-acid-CoA ligase (octanoate transport via vectoral Co-A coupling) | ATP [cytosol] + CoA [cytosol] + H+ [periplasm] + Octanoate (n-C8:0) [periplasm] → AMP [cytosol] + H+ [cytosol] + Octanoyl-CoA (n-C8:0CoA) [cytosol] + Diphosphate [cytosol] | several | - | EIK37975_1 or EIK39939_1 | -
FACOAE80: Fatty-acid-CoA thioesterase (octanoate) | H2O + Octanoyl-CoA (n-C8:0CoA) → CoA + H+ + Octanoate (n-C8:0) | cytosol | - | - | -
G1PACT: Glucosamine-1-phosphate N-acetyltransferase | Acetyl-CoA + D-Glucosamine 1-phosphate → N-Acetyl-D-glucosamine 1-phosphate + CoA + H+ | cytosol | 2.3.1.157 | - | -
UAGDP: UDP-N-acetylglucosamine diphosphorylase | N-Acetyl-D-glucosamine 1-phosphate + H+ + UTP → Diphosphate + UDP-N-acetyl-D-glucosamine | cytosol | 2.7.7.23 | - | -
UAGCVT: UDP-N-acetylglucosamine 1-carboxyvinyltransferase | Phosphoenolpyruvate + UDP-N-acetyl-D-glucosamine → Phosphate + UDP-N-acetyl-3-O-(1-carboxyvinyl)-D-glucosamine | cytosol | 2.5.1.7 | EIK37549_1 | -
UAPGR: UDP-N-acetylenolpyruvoylglucosamine reductase | H+ + NADPH + UDP-N-acetyl-3-O-(1-carboxyvinyl)-D-glucosamine → NADP+ + UDP-N-acetylmuramate | cytosol | 1.3.1.98 | EIK36689_1 | -
UAMAS: UDP-N-acetylmuramoyl-L-alanine synthetase | L-Alanine + ATP + UDP-N-acetylmuramate → ADP + H+ + Phosphate + UDP-N-acetylmuramoyl-L-alanine | cytosol | 6.3.2.8 | EIK39039_1 | -
UAMAGS: UDP-N-acetylmuramoyl-L-alanyl-D-glutamate synthetase | ATP + D-Glutamate + UDP-N-acetylmuramoyl-L-alanine → ADP + H+ + Phosphate + UDP-N-acetylmuramoyl-L-alanyl-D-glutamate | cytosol | 6.3.2.9 | EIK39036_1 | -
UAAGDS: UDP-N-acetylmuramoyl-L-alanyl-D-glutamyl-meso-2,6-diaminopimelate synthetase | Meso-2,6-Diaminoheptanedioate + ATP + UDP-N-acetylmuramoyl-L-alanyl-D-glutamate → ADP + H+ + Phosphate + UDP-N-acetylmuramoyl-L-alanyl-D-gamma-glutamyl-meso-2,6-diaminopimelate | cytosol | 6.3.2.13 | EIK39034_1 | -
G1PCTYT: Alpha-D-glucose cytidylyltransferase | CTP + D-Glucose 1-phosphate + H+ ⇌ Diphosphate + CDP-glucose | cytosol | 2.7.7.33 | EIK40522_1 | -
CDPGLC46DH: CDP glucose 4 6 dehydratase | CDP-glucose → H2O + CDP-4-dehydro-6-deoxy-D-glucose | cytosol | 4.2.1.45 | - | -
CDP4D6DGLCRx: CDP 4 dehydro 6 deoxyglucose reductase | H+ + NADH + CDP-4-dehydro-6-deoxy-D-glucose → H2O + NAD+ + CDP-4-dehydro-3-6-dideoxy-D-glucose | cytosol | - | - | -
CDPABEQS: CDP abequose synthase | H+ + NADH + CDP-4-dehydro-3-6-dideoxy-D-glucose → NAD+ + CDP-abequose | cytosol | - | - | -
G1PTT: Glucose-1-phosphate thymidylyltransferase | DTTP + D-Glucose 1-phosphate + H+ → DTDPglucose + Diphosphate | cytosol | 2.7.7.24 | EIK37559_1 or EIK38305_1 or EIK38581_1 or EIK39731_1 or EIK40519_1 or EIK40522_1 | -
TDPGDH: DTDPglucose 4,6-dehydratase | DTDPglucose → DTDP-4-dehydro-6-deoxy-D-glucose + H2O | cytosol | 4.2.1.46 | EIK37558_1 or EIK38578_1 or EIK39566_1 or EIK40523_1 | -
TDPDRE: DTDP-4-dehydrorhamnose 3,5-epimerase | DTDP-4-dehydro-6-deoxy-D-glucose → DTDP-4-dehydro-6-deoxy-L-mannose | cytosol | 5.1.3.13 | EIK38580_1 or EIK40520_1 or EIK40826_1 | -
TDPDRR: DTDP-4-dehydrorhamnose reductase | DTDP-4-dehydro-6-deoxy-L-mannose + H+ + NADPH → DTDP-L-rhamnose + NADP+ | cytosol | 1.1.1.133 | EIK38579_1 or EIK39398_1 | -
GF6PTA: Glutamine-fructose-6-phosphate transaminase | D-Fructose 6-phosphate + L-Glutamine → D-Glucosamine 6-phosphate + L-Glutamate | cytosol | 2.6.1.16 | EIK40464_1 | -
PGAMT: Phosphoglucosamine mutase | D-Glucosamine 1-phosphate ⇌ D-Glucosamine 6-phosphate | cytosol | 5.4.2.10 | - | -
GLUR: Glutamate racemase | D-Glutamate ⇌ L-Glutamate | cytosol | 5.1.1.3 | EIK38858_1 | -
MI1PP: Myo-inositol 1-phosphatase | H2O + 1D-myo-Inositol 1-phosphate → Myo-Inositol + Phosphate | cytosol | 3.1.3.25 | EIK37655_1 | -
OACT: O-antigen Acetyl-Transferase | Acetyl-CoA + Undecaprenyl diphosphate galactose-rhamnose-mannose-abequose → CoA + Undecaprenyl diphosphate galactose-rhamnose-mannose-abequose-acetyl | cytosol | - | - | -
UDCPDP: Undecaprenyl-diphosphatase | H2O + Undecaprenyl diphosphate → H+ + Phosphate + Undecaprenyl phosphate | cytosol | - | EIK38151_1 | -
UDPGD: UDPglucose 6-dehydrogenase | H2O + 2 NAD+ + UDPglucose → 3 H+ + 2 NADH + UDP-D-glucuronate | cytosol | 1.1.1.22 | EIK38577_1 or EIK38582_1 or EIK38587_1 or EIK39730_1 or EIK40825_1 | -
GDPMNP: GDP-mannose phyrophosphatase | GDP-D-mannose + H2O → GMP + 2 H+ + D-Mannose 1-phosphate | cytosol | 3.6.1.21 | - | -
MAN1PT2: Mannose-1-phosphate guanylyltransferase (GDP) | GDP + H+ + D-Mannose 1-phosphate → GDP-D-mannose + Phosphate | cytosol | 2.7.7.22 | EIK36646_1 or EIK37299_1 or EIK37720_1 or EIK39818_1 | -